Pseudomonas_mandelii (AuReMe/HoloInteract): superpathway of adenosylcobalamin salvage from cobinamide II
Organism: Pseudomonas mandelii
5 reactions and 5 genes.

1. nicotinate-nucleotide--dimethylbenzimidazole phosphoribosyltransferase (DMBPPRIBOSYLTRANS-RXN)
   β-nicotinate D-ribonucleotide + 5,6-dimethylbenzimidazole -> α-ribazole 5'-phosphate + nicotinate + H+  (cytosol)
   Genes: K3369_RS22690

2. adenosylcobinamide-GDP ribazoletransferase (COBALAMIN5PSYN-RXN)
   adenosylcobinamide-GDP + α-ribazole 5'-phosphate -> GMP + adenosylcobalamin 5'-phosphate + H+  (cytosol)
   Genes: K3369_RS22680

3. alpha-ribazole phosphatase family protein (RXN-8770)
   adenosylcobalamin 5'-phosphate + H2O -> phosphate + adenosylcobalamin  (cytosol)
   Genes: K3369_RS22685

4. adenosylcobinamide-phosphate synthase CbiB (RXN-6261)
   ATP + adenosylcobyrate + (R)-1-amino-2-propanol O-2-phosphate -> ADP + adenosyl-cobinamide phosphate + phosphate + H+  (cytosol)
   Genes: K3369_RS22710

5. bifunctional adenosylcobinamide kinase/adenosylcobinamide-phosphate guanylyltransferase (COBINPGUANYLYLTRANS-RXN)
   H+ + adenosyl-cobinamide phosphate + GTP -> adenosylcobinamide-GDP + diphosphate  (cytosol)
   Genes: K3369_RS22695

Genes: K3369_RS22680, K3369_RS22695, K3369_RS22690, K3369_RS22710, K3369_RS22685